Starch and sucrose metabolism in an organism or community that the file does not name
Subsystem of Cucumber (AsaLap/PlantGEMs), a genome-scale metabolic model of an organism or community that the file does not name. It holds 28 reactions and 113 genes.

- Cellobiose + H2O_c -> 2 beta-D-Glucose in the cytosol. glycosyl hydrolase family 3 protein (EC 3.2.1.21), encoded by CsGy7G016530.1 or CsGy4G001060.1 or CsGy6G016590.1 or CsGy7G004830.1 or CsGy6G019100.1 or CsGy1G029370.1 or CsGy1G029370.1 or CsGy1G006910.1 or CsGy3G017510.1 or CsGy1G029370.1 or CsGy1G023180.1 or CsGy3G038050.1 or CsGy1G023170.1 or CsGy5G025460.1 or CsGy1G023180.1 or CsGy1G023170.1 or CsGy1G029370.1 or CsGy3G035630.1 or CsGy7G017890.1 or CsGy1G029370.1 or CsGy3G035630.1 or CsGy7G017890.1.
- Maltose_c + H2O_c -> 2 alpha-D-Glucose_c in the cytosol. glycosyl hydrolase family 31, located in endomembrane system (EC 3.2.1.20), encoded by CsGy6G003230.1 or CsGy5G024680.1 or CsGy2G016120.1.
- ATP_c + alpha-D-Glucose_c -> ADP_c + alpha-D-Glucose 6-phosphate_c in the cytosol. hexokinase, putative (EC 2.7.1.2), encoded by CsGy2G000760.1 or CsGy1G029880.1 or CsGy2G000760.1 or CsGy1G026790.1 or CsGy1G029880.1.
- UDP-glucose + alpha-D-Glucose 6-phosphate_c -> alpha,alpha'-Trehalose 6-phosphate + UDP in the cytosol. glycosyl transferase family 20 protein / trehalose-phosphatase family protein (EC 2.4.1.15), encoded by CsGy7G004390.1 or CsGy6G035050.1 or CsGy5G022340.1 or CsGy1G001590.1 or CsGy4G021010.1 or CsGy1G021350.1 or CsGy4G021010.1 or CsGy1G021350.1 or CsGy4G021010.1 or CsGy1G021350.1.
- alpha,alpha'-Trehalose 6-phosphate + H2O_c -> alpha,alpha-Trehalose + Orthophosphate_c in the cytosol. glycosyl transferase family 20 protein / trehalose-phosphatase family protein (EC 2.4.1.15), encoded by CsGy7G004390.1 or CsGy6G035050.1 or CsGy5G022340.1 or CsGy1G001590.1 or CsGy4G021010.1 or CsGy1G021350.1 or CsGy4G021010.1 or CsGy1G021350.1 or CsGy4G021010.1 or CsGy1G021350.1.
- alpha,alpha-Trehalose + H2O_c -> 2 D-Glucose in the cytosol. glycosyl hydrolase family protein 37 / trehalase, putative (EC 3.2.1.28), encoded by CsGy5G001910.1.
- alpha-D-Glucose 6-phosphate_c <-> beta-D-Fructose 6-phosphate in the cytosol. glucose-6-phosphate isomerase, putative (EC 5.3.1.9), encoded by CsGy2G021500.1 or CsGy2G019730.1.
- beta-D-Fructose 6-phosphate + UDP-glucose -> Sucrose 6-phosphate + UDP in the cytosol. sucrose-phosphate synthase, putative (EC 2.4.1.14), encoded by CsGy1G017180.1 or CsGy2G009040.1 or CsGy2G024520.1.
- Sucrose 6-phosphate + H2O_c -> beta-D-Fructose_c + alpha-D-Glucose 6-phosphate_c in the cytosol. beta-fructosidase (BFRUCT4) / beta-fructofuranosidase / invertase, vacuolar (EC 3.2.1.26), encoded by CsGy5G003900.1 or CsGy5G005890.1 or CsGy5G005890.1 or CsGy3G032560.1 or CsGy7G021030.1 or CsGy7G021040.1 or CsGy7G021040.1 or CsGy7G021030.1 or CsGy3G032560.1 or CsGy4G023660.1 or CsGy2G017900.1.
- beta-D-Fructose_c + ATP_c -> ADP_c + beta-D-Fructose 6-phosphate in the cytosol. pfkB-type carbohydrate kinase family protein (EC 2.7.1.1, 2.7.1.4), encoded by CsGy6G006380.1 or CsGy3G020980.1 or CsGy5G005570.1 or CsGy3G020980.1 or CsGy5G005570.1 or CsGy6G006380.1 or CsGy2G000760.1 or CsGy1G029880.1 or CsGy6G006380.1 or CsGy5G005570.1 or CsGy3G020980.1 or CsGy6G006380.1 or CsGy5G005570.1 or CsGy3G020980.1 or CsGy6G006380.1 or CsGy5G005570.1 or CsGy3G020980.1 or CsGy2G000760.1 or CsGy1G026790.1 or CsGy1G029880.1 or CsGy5G005570.1 or CsGy3G020980.1 or CsGy6G006380.1.
- UDP-glucose + H2O_c + 2 NAD+ -> UDP-glucuronate + 2 NADH + H+_c in the cytosol. UDP-glucose 6-dehydrogenase, putative (EC 1.1.1.22), encoded by CsGy1G002770.1 or CsGy6G019090.1 or CsGy4G008400.1 or CsGy1G002770.1 or CsGy4G008400.1 or CsGy6G019090.1 or CsGy1G002770.1 or CsGy4G008400.1 or CsGy6G019090.1 or CsGy1G002770.1 or CsGy4G008400.1 or CsGy6G019090.1.
- H2O_c -> D-Glucose in the cytosol. glycosyl hydrolase family 17 protein (EC 3.2.1.39), encoded by CsGy1G031450.1.
- UDP-glucose + D-Fructose <-> UDP + Sucrose_c in the cytosol. sucrose synthase, putative / sucrose-UDP glucosyltransferase, putative (EC 2.4.1.13), encoded by CsGy1G028230.1 or CsGy4G000870.1 or CsGy5G013480.1 or CsGy1G028230.1 or CsGy4G000870.1 or CsGy5G013480.1 or CsGy4G000870.1 or CsGy1G028230.1 or CsGy5G013480.1.
- D-Glucose 1-phosphate + ATP_c <-> ADP-glucose + Pyrophosphate_c in the cytosol. glucose-1-phosphate adenylyltransferase, putative / ADP-glucose pyrophosphorylase, putative (APS2) (EC 2.7.7.27), encoded by CsGy3G040470.1 or CsGy2G012360.1 or CsGy3G013490.1 or CsGy6G012720.1 or CsGy7G002150.1 or CsGy2G012360.1 or CsGy3G040470.1 or CsGy3G013490.1 or CsGy6G012720.1 or CsGy3G013490.1 or CsGy3G040470.1 or CsGy2G012360.1 or CsGy6G012720.1 or CsGy7G002150.1 or CsGy7G002150.1 or CsGy3G040470.1 or CsGy3G013490.1 or CsGy2G012360.1.
- ATP_c + H2O_c -> Orthophosphate_c + ADP_c in the cytosol. RuvB DNA helicase-related protein (EC 3.6.1.-), encoded by CsGy7G014930.1 or CsGy3G015290.1 or CsGy5G021160.1 or CsGy3G025920.1 or CsGy6G018830.1 or CsGy6G023310.1 or CsGy3G018350.1 or CsGy5G013180.1 or CsGy3G031640.1 or CsGy5G002500.1 or CsGy7G018650.1 or CsGy1G005780.1 or CsGy6G028520.1.
- H2O_c -> D-Galacturonate in the cytosol. exopolygalacturonase / galacturan 1,4-alpha-galacturonidase (PGA3) / pectinase (EC 3.2.1.15, 3.2.1.67), encoded by CsGy7G002540.1 or CsGy7G001760.1 or CsGy7G001620.1 or CsGy5G016940.1 or CsGy4G001390.1 or CsGy1G030160.1 or CsGy3G025740.1 or CsGy3G025650.1 or CsGy7G008570.1 or CsGy1G031530.1 or CsGy1G030170.1 or CsGy5G015980.1 or CsGy3G006460.1 or CsGy1G032100.1 or CsGy3G037580.1.
- Pectin + H2O_c -> Pectate + Methanol in the cytosol. pectinesterase family protein (EC 3.1.1.11), encoded by CsGy7G020340.1 or CsGy3G026590.1 or CsGy7G016240.1 or CsGy3G009820.1 or CsGy3G016050.1 or CsGy5G004990.1 or CsGy3G005690.1 or CsGy7G016240.1 or CsGy3G000030.1 or CsGy7G016240.1 or CsGy3G009820.1 or CsGy1G026850.1 or CsGy4G005120.1 or CsGy3G014780.1.
- alpha-D-Glucose 6-phosphate_p <-> beta-D-Fructose 6-phosphate in the compartment p. glucose-6-phosphate isomerase, putative (EC 5.3.1.9), encoded by CsGy2G021500.1 or CsGy2G019730.1.
- D-Glucoside + H2O_c -> ROH + alpha-D-Glucose_c in the cytosol. glycosyl hydrolase family 3 protein (EC 3.2.1.21), encoded by CsGy7G016530.1 or CsGy4G001060.1 or CsGy6G016590.1 or CsGy7G004830.1 or CsGy6G019100.1 or CsGy1G029370.1 or CsGy1G029370.1 or CsGy1G006910.1 or CsGy3G017510.1 or CsGy1G029370.1 or CsGy1G023180.1 or CsGy3G038050.1 or CsGy1G023170.1 or CsGy5G025460.1 or CsGy1G023180.1 or CsGy1G023170.1 or CsGy1G029370.1 or CsGy3G035630.1 or CsGy7G017890.1 or CsGy1G029370.1 or CsGy3G035630.1 or CsGy7G017890.1.
- Maltose_c -> Amylose + Glucose in the cytosol. glycoside hydrolase family 77 protein, located in cytosol (EC 2.4.1.25), encoded by CsGy4G017900.1 or CsGy2G014990.1.
- UDP-glucose -> UDP + Cellulose_c in the cytosol. cellulose synthase (EC 2.4.1.12), encoded by CsGy6G002430.1 or CsGy2G006940.1 or CsGy7G017610.1 or CsGy4G010330.1 or CsGy3G041540.1 or CsGy6G007070.1 or CsGy1G021610.1 or CsGy3G041540.1 or CsGy4G010330.1 or CsGy7G017610.1 or CsGy2G006940.1 or CsGy6G002430.1 or CsGy6G007070.1 or CsGy1G021610.1 or CsGy6G007070.1 or CsGy2G006940.1 or CsGy4G010330.1 or CsGy7G017610.1 or CsGy6G002430.1 or CsGy3G041540.1 or CsGy3G041540.1 or CsGy7G017610.1 or CsGy4G010330.1 or CsGy2G006940.1 or CsGy6G007070.1 or CsGy6G002430.1 or CsGy1G021610.1 or CsGy6G002430.1 or CsGy2G006940.1 or CsGy7G017610.1 or CsGy4G010330.1 or CsGy3G041540.1 or CsGy6G007070.1 or CsGy1G021610.1 or CsGy7G017610.1 or CsGy4G010330.1 or CsGy3G041540.1 or CsGy2G006940.1 or CsGy6G002430.1 or CsGy6G007070.1 or CsGy1G021610.1 or CsGy2G026980.1 or CsGy2G026990.1 or CsGy6G002430.1 or CsGy2G006940.1 or CsGy4G010330.1 or CsGy7G017610.1 or CsGy6G007070.1 or CsGy3G041540.1 or CsGy1G021610.1 or CsGy2G006940.1 or CsGy4G010330.1 or CsGy7G017610.1 or CsGy6G007070.1 or CsGy6G002430.1 or CsGy3G041540.1 or CsGy1G021610.1 or CsGy6G026270.1 or CsGy6G002430.1 or CsGy2G006940.1 or CsGy4G010330.1 or CsGy7G017610.1 or CsGy3G041540.1 or CsGy6G007070.1 or CsGy1G021610.1.
- Cellulose_c + H2O_c -> beta-D-Glucose in the cytosol. glycosyl hydrolase family 3 protein (EC 3.2.1.21), encoded by CsGy7G016530.1 or CsGy4G001060.1 or CsGy6G016590.1 or CsGy7G004830.1 or CsGy6G019100.1 or CsGy1G029370.1 or CsGy1G029370.1 or CsGy1G006910.1 or CsGy3G017510.1 or CsGy1G029370.1 or CsGy1G023180.1 or CsGy3G038050.1 or CsGy1G023170.1 or CsGy5G025460.1 or CsGy1G023180.1 or CsGy1G023170.1 or CsGy1G029370.1 or CsGy3G035630.1 or CsGy7G017890.1 or CsGy1G029370.1 or CsGy3G035630.1 or CsGy7G017890.1.
- H2O_p + Maltose_p -> 2 alpha-D-Glucose_p in the compartment p. alpha-xylosidase, putative; located in endomembrane system (EC 3.2.1.20), encoded by CsGy6G003230.1 or CsGy5G024680.1 or CsGy2G016120.1.
- D-Glucose 1-phosphate + ATP_p <-> ADP-glucose + Pyrophosphate_p in the compartment p. glucose-1-phosphate adenylyltransferase, putative / ADP-glucose pyrophosphorylase, putative (APS2) (EC 2.7.7.27), encoded by CsGy3G040470.1 or CsGy2G012360.1 or CsGy3G013490.1 or CsGy6G012720.1 or CsGy7G002150.1 or CsGy2G012360.1 or CsGy3G040470.1 or CsGy3G013490.1 or CsGy6G012720.1 or CsGy3G013490.1 or CsGy3G040470.1 or CsGy2G012360.1 or CsGy6G012720.1 or CsGy7G002150.1 or CsGy7G002150.1 or CsGy3G040470.1 or CsGy3G013490.1 or CsGy2G012360.1.
- 2 Amylose -> Starch_p in the compartment p. 1,4-alpha-glucan branching enzyme / starch branching enzyme class II (SBE2-1) (EC 2.4.1.18), encoded by CsGy3G032100.1 or CsGy6G018120.1 or CsGy3G032100.1 or CsGy6G018120.1.
- Starch_p -> Maltose_p in the compartment p. [matodextrin has been excluded, C unbalanced]beta-amylase (BMY1) / 1,4-alpha-D-glucan maltohydrolase (EC 3.2.1.2), encoded by CsGy3G002010.1 or CsGy3G011460.1 or CsGy2G009930.1 or CsGy3G025900.1.
- Maltose_p -> Glucose + Amylose in the compartment p. glycosyl hydrolase family 77 (4-alpha-glucanotransferase); DPE1, chloroplastic (EC 2.4.1.25), encoded by CsGy4G017900.1 or CsGy2G014990.1.
- Amylose + Orthophosphate_p -> D-Glucose 1-phosphate in the compartment p. glucan phosphorylase, putative (EC 2.4.1.1), encoded by CsGy4G008450.1 or CsGy5G023740.1 or CsGy4G008450.1 or CsGy5G023740.1 or CsGy5G023740.1.